One subsystem of TcruziCLBrener (maureencarey/paradigm), a genome-scale metabolic model of an organism or community that the file does not name: 5 reactions.
The model file names no subsystems; reactions are grouped by the subsystem or pathway that their identifiers have in BiGG, VMH, KEGG or MetaCyc, so a group may be only a fragment of its pathway.

1. Fumarase, EC 4.2.1.2
   Fumarate + H2O -> L-Malate  (cytosol)

2. Aconitase (half-reaction A, Citrate hydro-lyase), EC 4.2.1.3
   Citrate <-> Cis-Aconitate + H2O  (cytosol)

3. Aconitase (half-reaction B, Isocitrate hydro-lyase), EC 4.2.1.3
   Cis-Aconitate + H2O <-> Isocitrate  (cytosol)

4. Isocitrate dehydrogenase  NADP, EC 1.1.1.42
   Isocitrate + Nicotinamide adenine dinucleotide phosphate <-> 2-Oxoglutarate + CO2 + Nicotinamide adenine dinucleotide phosphate - reduced  (mitochondrion)

5. Citrate lyase, EC 4.1.3.6
   Citrate -> Acetate + Oxaloacetate  (cytosol)

Subsystem: Citric Acid Cycle